Cardiolipin Biosynthesis CL(20:2(11Z,14Z)/22:5(7Z,10Z,13Z,16Z,19Z)/18:2(9Z,12Z)/18:0) (SMP0254712)

Organism: Homo sapiens
Category: Metabolite Pathway / Metabolic

Reactions among these elements:
1. Dihydroxyacetone phosphate + NADH => Glycerol 3-phosphate + NAD; enzyme: Glycerol-3-phosphate dehydrogenase [NAD(+)], cytoplasmic (GPD1)
2. Eicosadienoyl-CoA + Glycerol 3-phosphate => Coenzyme A + LysoPA(20:2(11Z,14Z)/0:0); enzyme: Glycerol-3-phosphate acyltransferase (GPAM)
3. LysoPA(20:2(11Z,14Z)/0:0) + Clupanodonoyl-CoA => Coenzyme A + PA(20:2(11Z,14Z)/22:5(7Z,10Z,13Z,16Z,19Z)); enzyme: 1-Acyl-sn-glycerol-3-phosphate acyltransferase epsilon

Proteins:
Glycerol-3-phosphate dehydrogenase [NAD(+)], cytoplasmic (GPD1, P21695); 1-Acyl-sn-glycerol-3-phosphate acyltransferase epsilon (AGPAT5, Q9NUQ2); Phosphatidate cytidylyltransferase 2 (CDS2, O95674); CDP-diacylglycerol--glycerol-3-phosphate 3-phosphatidyltransferase, mitochondrial (PGS1, Q32NB8); Phosphatidylglycerophosphatase and protein-tyrosine phosphatase 1 (PTPMT1, Q8WUK0); Cardiolipin synthase (CRLS1, Q9UJA2); Glycerol-3-phosphate acyltransferase

Genes in the diagram:
GPAM

Metabolites:
CDP-DG(18:2(9Z,12Z)/18:0); Clupanodonoyl-CoA; Coenzyme A; Cytidine monophosphate; Cytidine triphosphate; Dihydroxyacetone phosphate; Eicosadienoyl-CoA; Glycerol 3-phosphate; Hydrogen Ion; LysoPA(20:2(11Z,14Z)/0:0); NAD; NADH; PA(20:2(11Z,14Z)/22:5(7Z,10Z,13Z,16Z,19Z)); PG(16:0/16:0); Phosphate; Pyrophosphate; Water

Summary:
Cardiolipin (CL) is an important component of the inner mitochondrial membrane where it constitutes about 20% of the total lipid composition. It is essential for the optimal function of numerous enzymes that are involved in mitochondrial energy metabolism (Wikipedia). Cardiolipin biosynthesis occurs mainly in the mitochondria, but there also exists an alternative synthesis route for CDP-diacylglycerol that takes place in the endoplasmic reticulum. This second route may supplement this pathway. All membrane-localized enzymes are coloured dark green in the image. First, dihydroxyacetone phosphate (or glycerone phosphate) from glycolysis is used by the cytosolic enzyme glycerol-3-phosphate dehydrogenase [NAD(+)] to synthesize sn-glycerol 3-phosphate. Second, the mitochondrial outer membrane enzyme glycerol-3-phosphate acyltransferase esterifies an acyl-group to the sn-1 position of sn-glycerol 3-phosphate to form 1-acyl-sn-glycerol 3-phosphate (lysophosphatidic acid or LPA). Third, the enzyme 1-acyl-sn-glycerol-3-phosphate acyltransferase converts LPA into phosphatidic acid (PA or 1,2-diacyl-sn-glycerol 3-phosphate) by esterifying an acyl-group to the sn-2 position of the glycerol backbone. PA is then transferred to the inner mitochondrial membrane to continue cardiolipin synthesis. Fourth, magnesium-dependent phosphatidate cytidylyltransferase catalyzes the conversion of PA into CDP-diacylglycerol. Fifth, CDP-diacylglycerol--glycerol-3-phosphate 3-phosphatidyltransferase synthesizes phosphatidylglycerophosphate (PGP). Sixth, phosphatidylglycerophosphatase and protein-tyrosine phosphatase dephosphorylates PGP to form phosphatidylglycerol (PG). Last, cardiolipin synthase catalyzes the synthesis of cardiolipin by transferring a phosphatidyl group from a second CDP-diacylglycerol to PG. It requires a divalent metal cation cofactor.

References:
PMID 16678169, PMID 21173190, PMID 22409430, PMID 16460752, PMID 24549054, PMID 7772607, PMID 14702039, PMID 17974005